Pantothenate and CoA biosynthesis in Eubacterium plexicaudatum
Subsystem of 97253.0 (lanl/friendlyNets), a genome-scale metabolic model of Eubacterium plexicaudatum. It holds 13 reactions and 9 genes.
The model file names no subsystems; reactions are grouped by the subsystem or pathway that their identifiers have in BiGG, VMH, KEGG or MetaCyc, so a group may be only a fragment of its pathway.

- PAN + ATP => ADP + H+ + 4-phosphopantothenate in the cytosol. ATP:pantothenate 4'-phosphotransferase (EC 2.7.1.33), encoded by KAI4451171.1.
- CTP + L-Cysteine + 4-phosphopantothenate => (R)-4'-Phosphopantothenoyl-L-cysteine + PPi + CMP + 2 H+ in the cytosol. (R)-4'-Phosphopantothenate:L-cysteine ligase (EC 6.3.2.5), encoded by KAI4449008.1.
- H+ + (R)-4'-Phosphopantothenoyl-L-cysteine => CO2 + Phosphopantetheine in the cytosol. N-[(R)-4'-Phosphopantothenoyl]-L-cysteine carboxy-lyase (EC 4.1.1.36), encoded by KAI4449008.1.
- Phosphopantetheine + ATP => Dephospho-CoA + PPi in the cytosol. ATP:pantetheine-4'-phosphate adenylyltransferase (EC 2.7.7.3), encoded by KAI4447132.1.
- ATP + Dephospho-CoA => ADP + CoA + H+ in the cytosol. ATP:dephospho-CoA 3'-phosphotransferase (EC 2.7.1.24), no gene assigned.
- ATP + L-Cysteine + 4-phosphopantothenate => PPi + AMP + 2 H+ + (R)-4'-Phosphopantothenoyl-L-cysteine in the cytosol. (R)-4'-Phosphopantothenate:L-cysteine ligase (EC 6.3.2.5, 6.3.2.51), encoded by KAI4449008.1.
- N-Pantothenoylcysteine + ATP => ADP + H+ + (R)-4'-Phosphopantothenoyl-L-cysteine in the cytosol. ATP:pantothenate 4'-phosphotransferase (EC 2.7.1.33), encoded by KAI4451171.1.
- Pantoate + NADP <=> 2-Dehydropantoate + NADPH + H+ in the cytosol. (R)-Pantoate:NADP+ 2-oxidoreductase (EC 1.1.1.169), encoded by KAI4448443.1.
- H2O + 3-Methyl-2-oxobutanoate + 5-10-Methylenetetrahydrofolate <=> Tetrahydrofolate + 2-Dehydropantoate in the cytosol. 5,10-Methylenetetrahydrofolate:3-methyl-2-oxobutanoate hydroxymethyltransferase (EC 2.1.2.11), encoded by KAI4451684.1 or KAI4445388.1.
- Pantetheine + ATP => ADP + H+ + Phosphopantetheine in the cytosol. ATP:pantothenate 4'-phosphotransferase (EC 2.7.1.33, 2.7.1.34), encoded by KAI4451171.1.
- ALCTT + NADPH + H+ <=> NADP + 2,3-Dihydroxy-isovalerate in the cytosol. 2,3-Dihydroxy-3-methylbutanoate:NADP+ oxidoreductase (isomerizing) (EC 1.1.1.86), encoded by KAI4447408.1.
- 2,3-Dihydroxy-isovalerate => 3-Methyl-2-oxobutanoate + H2O in the cytosol. 2,3-Dihydroxy-3-methylbutanoate hydro-lyase (EC 4.2.1.9), encoded by KAI4449185.1 or KAI4452842.1.
- CoA + apo-ACP => Adenosine 3-5-bisphosphate + ACP in the cytosol. CoA:apo-[acyl-carrier-protein] pantetheinephosphotransferase (EC 2.7.8.-, 2.7.8.7), no gene assigned.